Limonene and pinene degradation in Bordetella petrii (strain ATCC BAA-461 / DSM 12804 / CCUG 43448)
Subsystem of Path2Models BMID000000141046, a genome-scale metabolic model of Bordetella petrii (strain ATCC BAA-461 / DSM 12804 / CCUG 43448). It holds 3 reactions and 9 genes.
The model assigns no subsystems; reactions are grouped by the KEGG pathway of their KEGG reaction, so a group may be only a fragment of its pathway. Arrows are two-way because the pipeline did not curate directions.

1. Aldehyde:NAD+ oxidoreductase, EC 1.2.1.3
   H2O + perillyl aldehyde + NAD(+) ⇌ 2 H(+) + NADH(2-) + perillate  (intracellular)
   Genes: Bpet0032 or Bpet3496 or Bpet4685 or Bpet4702

2. trans-2-Methyl-5-isopropylhexa-2,5-dienoyl-CoA hydro-lyase, EC 4.2.1.17
   3-Hydroxy-2,6-dimethyl-5-methylene-heptanoyl-CoA ⇌ trans-2-Methyl-5-isopropylhexa-2,5-dienoyl-CoA + H2O  (intracellular)
   Genes: Bpet0333 or Bpet0362 or Bpet0783 or Bpet3284 or Bpet3411

3. cis-2-Methyl-5-isopropylhexa-2,5-dienoyl-CoA hydro-lyase, EC 4.2.1.17
   3-Hydroxy-2,6-dimethyl-5-methylene-heptanoyl-CoA ⇌ cis-2-Methyl-5-isopropylhexa-2,5-dienoyl-CoA + H2O  (intracellular)
   Genes: Bpet0333 or Bpet0362 or Bpet0783 or Bpet3284 or Bpet3411

Genes: Bpet0032, Bpet3496, Bpet4685, Bpet4702, Bpet0333, Bpet0362, Bpet0783, Bpet3284, Bpet3411